One subsystem of SRR9222463.asm1 (Gibbons-Lab/2021_microbiome_course_data), a genome-scale metabolic model of an organism or community that the file does not name: 12 reactions and 10 genes.
The model file names no subsystems; reactions are grouped by the subsystem or pathway that their identifiers have in BiGG, VMH, KEGG or MetaCyc, so a group may be only a fragment of its pathway.

reaction | equation | compartment | EC | gene rule | PMID
AAAN | Acetaldehyde + Acetyl-CoA + H+ + Nicotinamide adenine dinucleotide - reduced <=> S-acetoin + Coenzyme A + Nicotinamide adenine dinucleotide | cytosol | - | - | -
Alcohol dehydrogenase (butanol) NADP depnedent | Butanol + Nicotinamide adenine dinucleotide phosphate => Butanal + H+ + Nicotinamide adenine dinucleotide phosphate - reduced | cytosol | 1.1.1.-, 1.1.1.1, 1.1.1.188, 1.1.1.2, 1.1.1.21 | k79_92_38 | -
Butanol synthase | Butanal + H+ + Nicotinamide adenine dinucleotide - reduced <=> 1-Butanol + Nicotinamide adenine dinucleotide | cytosol | 1.1.1.- | k79_112_31 or k79_123_8 or k79_141_4 or k79_48_6 or k79_92_38 or k79_96_37 | -
Butanol synthase (NADPH) | Butanal + H+ + Nicotinamide adenine dinucleotide phosphate - reduced => 1-Butanol + Nicotinamide adenine dinucleotide phosphate | cytosol | 1.1.1.-, 1.1.1.1, 1.1.1.188, 1.1.1.2, 1.1.1.21 | k79_112_31 or k79_27_18 | -
BNOCA | Butanoyl-CoA + H+ + Nicotinamide adenine dinucleotide phosphate - reduced => Butanal + Coenzyme A + Nicotinamide adenine dinucleotide phosphate | cytosol | - | k79_112_31 | -
Butyryl-coA reductase (NADH) | Butanoyl-CoA + H+ + Nicotinamide adenine dinucleotide - reduced => Butanal + Coenzyme A + Nicotinamide adenine dinucleotide | cytosol | 1.2.1.10, 1.2.1.57, 1.2.1.87 | k79_112_31 | -
Butyrate kinase | ATP + Butyrate (n-C4:0) <=> ADP + Butanoyl phosphate | cytosol | 2.7.2.7 | - | -
Phosphate butyryltransferase | Butanoyl-CoA + Phosphate <=> Butanoyl phosphate + Coenzyme A | cytosol | 2.3.1.19 | k79_50_59 | -
HCO3 equilibration reaction | CO2 + H2O <=> H+ + Bicarbonate | cytosol | 4.2.1.1 | k79_50_33 (can also be spontaneous) | -
ACTD_1 | Diacetyl + Nicotinamide adenine dinucleotide - reduced + H+ => R Acetoin + Nicotinamide adenine dinucleotide | cytosol | - | k79_171_86 | -
Acetoin dehydrogenase | R Acetoin + Nicotinamide adenine dinucleotide phosphate => Diacetyl + H+ + Nicotinamide adenine dinucleotide phosphate - reduced | cytosol | - | - | -
SAOR | Diacetyl + Nicotinamide adenine dinucleotide - reduced + H+ => S-acetoin + Nicotinamide adenine dinucleotide | cytosol | - | k79_171_86 | -

Subsystem: Butanoate metabolism